EMBL GEMs Muricauda lutaonensis CC HSB 11: Alternate Carbon Metabolism
Organism: Muricauda lutaonensis CC HSB 11
64 reactions and 53 genes.
The model file names no subsystems; reactions are grouped by the subsystem or pathway that their identifiers have in BiGG, VMH, KEGG or MetaCyc, so a group may be only a fragment of its pathway.

1. Arabinose-5-phosphate isomerase, EC 5.3.1.13
   D-Ribulose 5-phosphate ⇌ D-Arabinose 5-phosphate  (cytosol)
   Genes: WP_045800875.1

2. N-acetylmuramate 6-phosphate hydrolase, EC 4.2.1.126
   N-acetylmuramate 6-phosphate + H2O → N-Acetyl-D-glucosamine 6-phosphate + D-Lactate  (cytosol)
   Genes: WP_045800757.1

3. N-acetylglucosamine-6-phosphate deacetylase, EC 3.5.1.25
   N-Acetyl-D-glucosamine 6-phosphate + H2O → Acetate + D-Glucosamine 6-phosphate  (cytosol)

4. Glucosamine-6-phosphate deaminase, EC 3.5.99.6
   D-Glucosamine 6-phosphate + H2O → D-Fructose 6-phosphate + Ammonium  (cytosol)
   Genes: WP_045803150.1

5. D-fructose 6-phosphate phosphatase
   D-Fructose 6-phosphate + H2O → D-Fructose + Phosphate  (cytosol)
   Genes: WP_045802547.1

6. Hexokinase (D-fructose:ATP), EC 2.7.1.4
   ATP + D-Fructose → ADP + D-Fructose 6-phosphate + H+  (cytosol)
   Genes: WP_045803288.1

7. Mannose-6-phosphate isomerase, EC 5.3.1.8
   D-Mannose 6-phosphate ⇌ D-Fructose 6-phosphate  (cytosol)
   Genes: WP_045801239.1 or WP_045802465.1

8. Xylose isomerase, EC 5.3.1.5
   D-Glucose ⇌ D-Fructose  (cytosol)
   Genes: WP_045802005.1

9. N-acetylmannosamine 6-phosphate epimerase, EC 5.1.3.9
   N-Acetyl-D-mannosamine 6-phosphate ⇌ N-Acetyl-D-glucosamine 6-phosphate  (cytosol)

10. Alcohol dehydrogenase (methanol), EC 1.1.1.244
   Methanol + Nicotinamide adenine dinucleotide ⇌ Formaldehyde + H+ + Nicotinamide adenine dinucleotide - reduced  (cytosol)
   Genes: WP_045800803.1

11. Alcohol dehydrogenase (glycerol), EC 1.1.1.72
   D-Glyceraldehyde + H+ + Nicotinamide adenine dinucleotide - reduced ⇌ Glycerol + Nicotinamide adenine dinucleotide  (cytosol)
   Genes: WP_045800803.1

12. Glycerol kinase, EC 2.7.1.30
   ATP + Glycerol → ADP + Glycerol 3-phosphate + H+  (cytosol)
   Genes: WP_045801407.1

13. Glycerol-3-phosphate dehydrogenase (NADP), EC 1.1.1.94
   Glycerol 3-phosphate + Nicotinamide adenine dinucleotide phosphate ⇌ Dihydroxyacetone phosphate + H+ + Nicotinamide adenine dinucleotide phosphate - reduced  (cytosol)
   Genes: WP_045801564.1

14. Tagatose-bisphosphate aldolase, EC 4.1.2.40
   D-Tagatose 1,6-biphosphate ⇌ Dihydroxyacetone phosphate + Glyceraldehyde 3-phosphate  (cytosol)

15. Glycerol-3-phosphatase, EC 3.1.3.21
   Glycerol 3-phosphate + H2O → Glycerol + Phosphate  (cytosol)
   Genes: WP_045802547.1

16. Alcohol dehydrogenase (butanol), EC 1.1.1, 1.1.1.-
   Nicotinamide adenine dinucleotide + Butanol ⇌ Butanal + H+ + Nicotinamide adenine dinucleotide - reduced  (cytosol)
   Genes: WP_045800803.1

17. N-acetyl-D-mannosamine kinase, EC 2.7.1.60
   N-Acetyl-D-mannosamine + ATP → N-Acetyl-D-mannosamine 6-phosphate + ADP + H+  (cytosol)
   Genes: WP_045802225.1

18. L-fucose isomerase, EC 5.3.1.3
   D Arabinose ⇌ D-Ribulose  (cytosol)
   Genes: WP_045803373.1

19. 3,5-cyclic-nucleotide phosphodiesterase
   H2O + Cyclic diguanosine monophosphate → H+ + 5-Phosphoguanylyl(3->5)guanosine  (cytosol)
   Genes: WP_045800964.1 or WP_045803420.1 or WP_052698863.1

20. 2,4-dihydroxyhept-2-ene-1,7-dioic acid aldolase, EC 4.1.2.52
   2,4-Dihydroxyhept-2-enedioate → Pyruvate + Succinic semialdehyde  (cytosol)

21. D(-)-tartrate dehydratase, EC 4.2.1.81
   D-tartrate → H2O + Oxaloacetate  (cytosol)
   Genes: WP_045801251.1

22. Galactitol-1-phosphate dehydrogenase, EC 1.1.1.251, 1.1.1.
   Galactitol 1-phosphate + Nicotinamide adenine dinucleotide ⇌ H+ + Nicotinamide adenine dinucleotide - reduced + D-Tagatose 6-phosphate  (cytosol)

23. Phosphofructokinase, EC 2.7.1.56
   ATP + D-Tagatose 6-phosphate → ADP + H+ + D-Tagatose 1,6-biphosphate  (cytosol)
   Genes: WP_045801043.1 or WP_045802627.1

24. Gluconokinase, EC 2.7.1.12
   ATP + D-Gluconate → 6-Phospho-D-gluconate + ADP + H+  (cytosol)
   Genes: WP_045803085.1

25. Glucuronate isomerase (D-glucuronate), EC 5.3.1.12
   D-Glucuronate ⇌ D-Fructuronate  (cytosol)
   Genes: WP_045801325.1

26. Mannonate oxidoreductase, EC 1.1.1.57
   D-Mannonate + Nicotinamide adenine dinucleotide ⇌ D-Fructuronate + H+ + Nicotinamide adenine dinucleotide - reduced  (cytosol)

27. Glucuronate isomerase (D-galacturonate), EC 5.3.1.12
   D-Galacturonate ⇌ D-Tagaturonate  (cytosol)
   Genes: WP_045801325.1

28. Hydroxypyruvate isomerase, EC 5.3.1.22
   Hydroxypyruvate ⇌ 2-Hydroxy-3-oxopropanoate  (cytosol)
   Genes: WP_045802563.1

29. Hydroxypyruvate reductase (NADH), EC 1.1.1.81
   H+ + Hydroxypyruvate + Nicotinamide adenine dinucleotide - reduced → (R)-Glycerate + Nicotinamide adenine dinucleotide  (cytosol)
   Genes: WP_045801963.1

30. Ketoinositol reductase
   Myo-Inositol + Nicotinamide adenine dinucleotide phosphate ⇌ H+ + Nicotinamide adenine dinucleotide phosphate - reduced + 2-Inosose  (cytosol)
   Genes: WP_045801319.1 or WP_045801320.1

31. B-galactosidase, EC 3.2.1.23
   H2O + Lactose → D-Galactose + D-Glucose  (cytosol)
   Genes: WP_045800900.1

32. Galactokinase, EC 2.7.1.6
   ATP + D-Galactose ⇌ ADP + Alpha-D-Galactose 1-phosphate + H+  (cytosol)
   Genes: WP_045802404.1

33. B-galactosidase, EC 3.2.1.23
   H2O + Lactose → D-Galactose + D-Glucose  (periplasm)
   Genes: WP_045800900.1

34. Lactaldehyde dehydrogenase, EC 1.2.1.22
   H2O + L-Lactaldehyde + Nicotinamide adenine dinucleotide → 2 H+ + L-Lactate + Nicotinamide adenine dinucleotide - reduced  (cytosol)

35. Lacaldehyde reductase (S-propane-1,2-diol forming), EC 1.1.1.77
   H+ + L-Lactaldehyde + Nicotinamide adenine dinucleotide - reduced ⇌ (S)-Propane-1,2-diol + Nicotinamide adenine dinucleotide  (cytosol)
   Genes: WP_045800803.1 or WP_045801895.1

36. Methylmalonyl-CoA mutase
   Succinyl-CoA → (S)-Methylmalonyl-CoA  (cytosol)
   Genes: WP_045801893.1

37. Methylmalonyl-CoA decarboxylase, EC 4.1.1.9
   H+ + (S)-Methylmalonyl-CoA → CO2 + Propanoyl-CoA  (cytosol)

38. Pyruvate synthase
   2-Oxobutanoate + Coenzyme A + Ferredoxin (oxidized form 4:2) ⇌ CO2 + H+ + Propanoyl-CoA + Ferredoxin (reduced form 4:2)  (cytosol)

39. 4-methyl-2-oxopentaoate dehydrogenase (ferredoxin)
   4-Methyl-2-oxopentanoate + Coenzyme A + Ferredoxin (oxidized form 4:2) ⇌ CO2 + H+ + Isovaleryl-CoA + Ferredoxin (reduced form 4:2)  (cytosol)

40. 3-methyl-2-oxopentanoate dehydrogenase (ferredoxin)
   (S)-3-Methyl-2-oxopentanoate + Coenzyme A + Ferredoxin (oxidized form 4:2) ⇌ CO2 + H+ + 2-Methylbutanoyl-CoA + Ferredoxin (reduced form 4:2)  (cytosol)

41. 3-oxoacid CoA-transferase (Succinyl-CoA: 3-methylbutanoate)
   Succinyl-CoA + 3-Methylbutanoic acid ⇌ Succinate + Isovaleryl-CoA  (cytosol)

42. Phosphate acetyltransferase, EC 2.3.1.8
   Phosphate + Propanoyl-CoA → Coenzyme A + Propanoyl phosphate  (cytosol)
   Genes: WP_045803201.1

43. Propionate kinase, EC 2.7.2.15
   ADP + Propanoyl phosphate ⇌ ATP + Propionate (n-C3:0)  (cytosol)
   Genes: WP_045801028.1

44. Acetate-CoA ligase (ADP-forming), EC 6.2.1.13
   ATP + Coenzyme A + Propionate (n-C3:0) → ADP + Phosphate + Propanoyl-CoA  (cytosol)
   Genes: WP_045802697.1

45. Methylmalonyl-CoA epimerase, EC 5.1.99.1
   (R)-Methylmalonyl-CoA ⇌ (S)-Methylmalonyl-CoA  (cytosol)
   Genes: WP_045801641.1

46. Methylmalonyl-CoA mutase, EC 5.4.99.2
   Succinyl-CoA → (R)-Methylmalonyl-CoA  (cytosol)
   Genes: WP_045801893.1

47. D-mannonate hydrolyase, EC 4.2.1.8
   D-Mannonate → 2-Dehydro-3-deoxy-D-gluconate + H2O  (cytosol)
   Genes: WP_045801326.1

48. 2-dehydro-3-deoxygluconokinase, EC 2.7.1.45
   2-Dehydro-3-deoxy-D-gluconate + ATP → 2-Dehydro-3-deoxy-D-gluconate 6-phosphate + ADP + H+  (cytosol)
   Genes: WP_045802231.1 or WP_045803029.1

49. Maltose trehalose isomerase, EC 5.4.99.16
   Trehalose ⇌ Maltose  (cytosol)
   Genes: WP_045800837.1 or WP_045801574.1

50. Phosphoglucomutase, EC 5.4.2.5
   D-Glucose 1-phosphate ⇌ D-Glucose 6-phosphate  (cytosol)
   Genes: WP_045802366.1

51. Phosphomannomutase, EC 5.4.2.8
   D-Mannose 1-phosphate ⇌ D-Mannose 6-phosphate  (cytosol)
   Genes: WP_045800639.1 or WP_045802958.1

52. Mannose 6-phosphate phosphatase
   H2O + D-Mannose 6-phosphate → D-Mannose + Phosphate  (cytosol)
   Genes: WP_045802547.1

53. Hexokinase (D-mannose:ATP), EC 2.7.1.7
   ATP + D-Mannose → ADP + H+ + D-Mannose 6-phosphate  (cytosol)

54. Phosphopentomutase 2 (deoxyribose), EC 5.4.2.7
   2-Deoxy-D-ribose 1-phosphate ⇌ 2-Deoxy-D-ribose 5-phosphate  (cytosol)

55. Deoxyribose-phosphate aldolase, EC 4.1.2.4
   2-Deoxy-D-ribose 5-phosphate → Acetaldehyde + Glyceraldehyde 3-phosphate  (cytosol)
   Genes: WP_045803203.1 or WP_045803488.1

56. Aldehyde dehydrogenase (acetaldehyde, NAD), EC 1.2.1.5
   Acetaldehyde + H2O + Nicotinamide adenine dinucleotide → Acetate + 2 H+ + Nicotinamide adenine dinucleotide - reduced  (cytosol)
   Genes: WP_045801569.1 or WP_045801895.1 or WP_045802741.1 or WP_084598243.1

57. Trehalose-6-phosphate hydrolase, EC 3.2.1.93
   H2O + Alpha,alpha'-Trehalose 6-phosphate → D-Glucose 6-phosphate + D-Glucose  (cytosol)
   Genes: WP_045801412.1

58. Alpha,alpha-trehalase, EC 3.2.1.28
   H2O + Trehalose → 2 D-Glucose  (cytosol)
   Genes: WP_045803477.1

59. Alpha,alpha-trehalase (periplasm), EC 3.2.1.28
   H2O + Trehalose → 2 D-Glucose  (periplasm)
   Genes: WP_045803477.1

60. UDPglucose 4-epimerase, EC 5.1.3.2
   UDPglucose ⇌ UDPgalactose  (cytosol)
   Genes: WP_045801443.1 or WP_045802123.1 or WP_045802653.1 or WP_045802669.1

61. Xylose isomerase, EC 5.3.1.5
   D-Xylose ⇌ D-Xylulose  (cytosol)
   Genes: WP_045802005.1

62. Xylulokinase, EC 2.7.1.17
   ATP + D-Xylulose → ADP + H+ + D-Xylulose 5-phosphate  (cytosol)
   Genes: WP_045802006.1

63. Ribose 5-phosphate phosphatase
   H2O + Alpha-D-Ribose 5-phosphate → Phosphate + D-Ribose  (cytosol)
   Genes: WP_045802547.1

64. Ribokinase, EC 2.7.1.15
   ATP + D-Ribose → ADP + H+ + Alpha-D-Ribose 5-phosphate  (cytosol)

Genes: WP_045800875.1, WP_045802697.1, WP_045800757.1, WP_045800803.1, WP_045801569.1, WP_045801895.1, WP_045802741.1, WP_084598243.1, WP_045802225.1, WP_045803373.1, WP_045800964.1, WP_045803420.1, WP_052698863.1, WP_045802231.1, WP_045803029.1, WP_045803203.1, WP_045803488.1, WP_045801251.1, WP_045802547.1, WP_045801564.1, WP_045803150.1, WP_045802404.1, WP_045801407.1, WP_045803085.1, WP_045801325.1, WP_045803288.1, WP_045802563.1, WP_045801963.1, WP_045801319.1, WP_045801320.1, WP_045800900.1, WP_045801239.1, WP_045802465.1, WP_045801641.1, WP_045801893.1, WP_045801326.1, WP_045800837.1, WP_045801574.1, WP_045801043.1, WP_045802627.1, WP_045802366.1, WP_045800639.1, WP_045802958.1, WP_045801028.1, WP_045803201.1, WP_045801412.1, WP_045803477.1, WP_045801443.1, WP_045802123.1, WP_045802653.1, WP_045802669.1, WP_045802005.1, WP_045802006.1